One subsystem of Generated by homology with MetaCyc database (JunGeng/Microbiota-D3), a genome-scale metabolic model of Phocaeicola dorei DSM 17855: 3 reactions and 3 genes.

1. butyrate kinase, EC 2.7.2.7
   ATP + butanoate <-> ADP + butanoyl phosphate  (system)
   Genes: buk
   Rhea 13588; KEGG R01688

2. phosphotransbutyrylase, EC 2.3.1.19
   butanoyl-CoA + phosphate <-> butanoyl phosphate + coenzyme A  (system)
   Genes: GKD17_RS00695
   Rhea 20895; KEGG R01174

3. pyruvate synthase;pyruvate:ferredoxin oxidoreductase;pyruvate ferredoxin oxidoreductase;pyruvate-ferredoxin oxidoreductase, EC 1.2.7.1
   coenzyme A + 2 Oxidized-ferredoxins + pyruvate <-> acetyl-CoA + CO2 + H+ + 2 Reduced-ferredoxins  (system)
   Genes: nifJ
   Rhea 12768; KEGG R01196

Genes: buk, nifJ, GKD17_RS00695

Subsystem: pyruvate fermentation to butanoate